tetrahydromonapterin biosynthesis in an organism or community that the file does not name
Subsystem of L_lactis_NZ9000 (DriesClose/Validation-PaRMMoSaHN), a genome-scale metabolic model of an organism or community that the file does not name. It holds 5 reactions and 1 gene.

- H2O + GTP -> 2 H+ + Formate + 7,8-Dihydroneopterin 3'-triphosphate in the cytosol. GTP 7,8-8,9-dihydrolase (EC 3.5.4.16), encoded by KDHFCO_07010.
- H2O + Formamidopyrimidine nucleoside triphosphate <-> H+ + Formate + 2,5-Diaminopyrimidine nucleoside triphosphate in the cytosol. formamidopyrimidine nucleoside triphosphate amidohydrolase (EC 3.5.4.16), encoded by KDHFCO_07010.
- 2,5-Diaminopyrimidine nucleoside triphosphate <-> 2,5-Diamino-6-(5'-triphosphoryl-3',4'-trihydroxy-2'-oxopentyl)- amino-4-oxopyrimidine in the cytosol. 2,5-Diaminopyrimidine nucleoside triphosphate mutase (EC 3.5.4.16), encoded by KDHFCO_07010.
- 2,5-Diamino-6-(5'-triphosphoryl-3',4'-trihydroxy-2'-oxopentyl)- amino-4-oxopyrimidine -> H2O + 7,8-Dihydroneopterin 3'-triphosphate in the cytosol. 2-Amino-4-hydroxy-6-(erythro-1,2,3-trihydroxypropyl) dihydropteridine triphosphate hydrolase (EC 3.5.4.16), encoded by KDHFCO_07010.
- H2O + GTP -> H+ + Formamidopyrimidine nucleoside triphosphate in the cytosol. GTP 8,9-hydrolase (EC 3.5.4.16), encoded by KDHFCO_07010.